Pathway: Terpenoid backbone biosynthesis - Helicobacter pylori oki154
KEGG pathway hpye00900
Organism: Helicobacter pylori oki154 (Prokaryotes > Bacteria > Campylobacterota > Helicobacter)
Projected from a reference pathway through KEGG orthologs, so not all of it need apply to this organism.
Class: Metabolism > Metabolism of terpenoids and polyketides

[C5 isoprenoid biosynthesis, non-mevalonate pathway (module M00096, partly present)]
1. D-Glyceraldehyde 3-phosphate + Pyruvate <=> 1-Deoxy-D-xylulose 5-phosphate. Pyruvate + D-Glyceraldehyde 3-phosphate <=> 1-Deoxy-D-xylulose 5-phosphate + CO2 (R05636, EC 2.2.1.7). Catalysed by 1-deoxy-D-xylulose-5-phosphate synthase: HPOKI154_01865.
2. 1-Deoxy-D-xylulose 5-phosphate => 2-C-Methyl-D-erythritol 4-phosphate. 2-C-Methyl-D-erythritol 4-phosphate + NADP+ <=> 1-Deoxy-D-xylulose 5-phosphate + NADPH + H+ (R05688, EC 1.1.1.267). Catalysed by 1-deoxy-D-xylulose-5-phosphate reductoisomerase: HPOKI154_01180.
3. 2-C-Methyl-D-erythritol 4-phosphate => 4-(Cytidine 5'-diphospho)-2-C-methyl-D-erythritol. 2-C-Methyl-D-erythritol 4-phosphate + CTP <=> 4-(Cytidine 5'-diphospho)-2-C-methyl-D-erythritol + Diphosphate (R05633, EC 2.7.7.60). Catalysed by 2-C-methyl-D-erythritol 4-phosphate cytidylyltransferase / 2-C-methyl-D-erythritol 2,4-cyclodiphosphate synthase: HPOKI154_02250.
4. 4-(Cytidine 5'-diphospho)-2-C-methyl-D-erythritol => 2-Phospho-4-(cytidine 5'-diphospho)-2-C-methyl-D-erythritol. 4-(Cytidine 5'-diphospho)-2-C-methyl-D-erythritol + ATP <=> 2-Phospho-4-(cytidine 5'-diphospho)-2-C-methyl-D-erythritol + ADP (R05634, EC 2.7.1.148). Catalysed by 4-diphosphocytidyl-2-C-methyl-D-erythritol kinase: HPOKI154_07215.
5. 2-Phospho-4-(cytidine 5'-diphospho)-2-C-methyl-D-erythritol => 2-C-Methyl-D-erythritol 2,4-cyclodiphosphate. 2-Phospho-4-(cytidine 5'-diphospho)-2-C-methyl-D-erythritol <=> 2-C-Methyl-D-erythritol 2,4-cyclodiphosphate + CMP (R05637, EC 4.6.1.12). Catalysed by 2-C-methyl-D-erythritol 4-phosphate cytidylyltransferase / 2-C-methyl-D-erythritol 2,4-cyclodiphosphate synthase: HPOKI154_02250.
6. 2-C-Methyl-D-erythritol 2,4-cyclodiphosphate => 1-Hydroxy-2-methyl-2-butenyl 4-diphosphate. 2-C-Methyl-D-erythritol 2,4-cyclodiphosphate + 2 Reduced ferredoxin <=> 1-Hydroxy-2-methyl-2-butenyl 4-diphosphate + H2O + 2 Oxidized ferredoxin (R08689, EC 1.17.7.1). Catalysed by (E)-4-hydroxy-3-methylbut-2-enyl-diphosphate synthase: HPOKI154_03200. Alternatively: 1-Hydroxy-2-methyl-2-butenyl 4-diphosphate + H2O + Oxidized flavodoxin <=> 2-C-Methyl-D-erythritol 2,4-cyclodiphosphate + Reduced flavodoxin (R10859, EC 1.17.7.3). Catalysed by (E)-4-hydroxy-3-methylbut-2-enyl-diphosphate synthase: HPOKI154_03200.
7. 1-Hydroxy-2-methyl-2-butenyl 4-diphosphate => Isopentenyl diphosphate. 1-Hydroxy-2-methyl-2-butenyl 4-diphosphate + 2 Reduced ferredoxin + 2 H+ <=> Isopentenyl diphosphate + 2 Oxidized ferredoxin + H2O (R05884, EC 1.17.7.4). Catalysed by 4-hydroxy-3-methylbut-2-en-1-yl diphosphate reductase: HPOKI154_05235.
8. Isopentenyl diphosphate <=> Dimethylallyl diphosphate. Reaction R01123. No gene is listed for this step.

[C10-C20 isoprenoid biosynthesis, bacteria (module M00364, partly present)]
1. Dimethylallyl diphosphate + Isopentenyl diphosphate => Geranyl diphosphate. Dimethylallyl diphosphate + Isopentenyl diphosphate <=> Diphosphate + Geranyl diphosphate (R01658, EC 2.5.1.1). Catalysed by farnesyl diphosphate synthase: HPOKI154_04720.
2. Geranyl diphosphate + Isopentenyl diphosphate => trans,trans-Farnesyl diphosphate. Geranyl diphosphate + Isopentenyl diphosphate <=> Diphosphate + trans,trans-Farnesyl diphosphate (R02003, EC 2.5.1.10). Catalysed by farnesyl diphosphate synthase: HPOKI154_04720.
3. trans,trans-Farnesyl diphosphate + Isopentenyl diphosphate => Geranylgeranyl diphosphate. Reaction R02061. No gene is listed for this step.

[Further reactions]
  Acetyl-CoA <=> Acetoacetyl-CoA. 2 Acetyl-CoA <=> CoA + Acetoacetyl-CoA (R00238, EC 2.3.1.9). Catalysed by acetyl-CoA C-acetyltransferase: HPOKI154_03515.
  trans-Anhydromevalonate 5-phosphate => Isopentenyl phosphate. trans-Anhydromevalonate 5-phosphate <=> Isopentenyl phosphate + CO2 (R12895, EC 4.1.1.126). Catalysed by flavin prenyltransferase: HPOKI154_07385.
  1-Hydroxy-2-methyl-2-butenyl 4-diphosphate => Dimethylallyl diphosphate. Dimethylallyl diphosphate + 2 Oxidized ferredoxin + H2O <=> 1-Hydroxy-2-methyl-2-butenyl 4-diphosphate + 2 Reduced ferredoxin + 2 H+ (R08210, EC 1.17.7.4). Catalysed by 4-hydroxy-3-methylbut-2-en-1-yl diphosphate reductase: HPOKI154_05235.
  trans,trans-Farnesyl diphosphate => di-trans,poly-cis-Undecaprenyl diphosphate. trans,trans-Farnesyl diphosphate + 8 Isopentenyl diphosphate <=> di-trans,poly-cis-Undecaprenyl diphosphate + 8 Diphosphate (R06447, EC 2.5.1.31). Catalysed by undecaprenyl diphosphate synthase: HPOKI154_06145.
  trans,trans-Farnesyl diphosphate => all-trans-Octaprenyl diphosphate. trans,trans-Farnesyl diphosphate + 5 Isopentenyl diphosphate <=> all-trans-Octaprenyl diphosphate + 5 Diphosphate (R09248, EC 2.5.1.90). Catalysed by octaprenyl-diphosphate synthase: HPOKI154_01320.
